AGORA2 Ureaplasma urealyticum 4318: Glycolysis/gluconeogenesis
Organism: Ureaplasma urealyticum 4318
11 reactions and 13 genes.

1. Enolase (ENO), EC 4.2.1.11
   D-Glycerate 2-phosphate <=> H2O + Phosphoenolpyruvate  (cytosol)
   Genes: 1161917.3.269_3.peg
   Rhea 10167; KEGG R00658; MetaNetX MNXR97932

2. Pyruvate Kinase (PYK), EC 2.7.1.40
   ADP + H+ + Phosphoenolpyruvate => ATP + Pyruvate  (cytosol)
   Genes: 1161917.3.267_36.peg
   Rhea 18160; KEGG R00200; MetaNetX MNXR103371

3. Phosphofructokinase (PFK), EC 2.7.1.11
   ATP + D-Fructose 6-phosphate => ADP + D-Fructose 1,6-bisphosphate + H+  (cytosol)
   Genes: 1161917.3.268_22.peg
   MetaNetX MNXR102507

4. Fructose-Bisphosphate Aldolase (FBA), EC 4.1.2.13
   D-Fructose 1,6-bisphosphate <=> Dihydroxyacetone phosphate + Glyceraldehyde 3-phosphate  (cytosol)
   Genes: 1161917.3.483_5.peg
   Rhea 14732; KEGG R01068; MetaNetX MNXR99459

5. Triose-Phosphate Isomerase (TPI), EC 5.3.1.1
   Dihydroxyacetone phosphate <=> Glyceraldehyde 3-phosphate  (cytosol)
   Genes: 1161917.3.272_45.peg
   KEGG R01015; MetaNetX MNXR104918

6. glyceraldehyde-3-phosphate dehydrogenase (NADP+) irreversible (D_GLY3PRi)
   Glyceraldehyde 3-phosphate + H2O + NADP+ => 3-Phospho-D-glycerate + 2 H+ + NADPH  (cytosol)
   Genes: US7_RS0100585

7. Phosphoglycerate Kinase (PGK), EC 2.7.2.3
   3-Phospho-D-glycerate + ATP <=> 3-Phospho-D-glyceroyl phosphate + ADP  (cytosol)
   Genes: 1161917.3.168_30.peg
   Rhea 14804; KEGG R01512; MetaNetX MNXR102538

8. Diphosphoglyceromutase (DPGM), EC 5.4.2.4
   3-Phospho-D-glyceroyl phosphate <=> 2,3-bisphosphonato-D-glycerate(5-) + H+  (cytosol)
   Genes: WP_004025712.1
   MetaNetX MNXR97765

9. D-Glyceraldehyde-3-phosphate:NADP+ oxidoreductase(phosphorylating) (GAPD_NADP), EC 1.2.1.13, 1.2.1.59
   Glyceraldehyde 3-phosphate + NADP+ + phosphate <=> 3-Phospho-D-glyceroyl phosphate + H+ + NADPH  (cytosol)
   Genes: 1161917.3.118_12.peg
   MetaNetX MNXR50925

10. Phosphoglycerate Mutase (PGM), EC 5.4.2.1, 5.4.2.11, 5.4.2.12
   D-Glycerate 2-phosphate <=> 3-Phospho-D-glycerate  (cytosol)
   Genes: 1161917.3.271_34.peg
   Rhea 15904; KEGG R01518; MetaNetX MNXR102547

11. Phosphofructokinase (PFK_2), EC 2.7.1.11
   ATP + D-Tagatose 6-phosphate => ADP + H+ + D-Tagatose 1,6-biphosphate  (cytosol)
   Genes: (US7_RS0101365 or WP_004025669.1) or US7_RS0100295
   MetaNetX MNXR4173